A KEGG organism pathway
Organism: Candidatus Erwinia haradaeae (Prokaryotes > Bacteria > Enterobacteria > Erwinia) (part 4 of 4)
Projected from a reference pathway through KEGG orthologs, so not all of it need apply to this organism.

## Other genes on the map
* ftsI (ERCIPSTX3056_379): Peptidoglycan D,D-transpeptidase FtsI [K03587; EC 3.4.16.4]
* mrcB (ERCIPSTX3056_414): Penicillin-binding protein 1B, isoform gamma, partial [K05365; EC 2.4.99.28, 3.4.16.4]
* mrdA (ERCIPSTX3056_225): Peptidoglycan D,D-transpeptidase MrdA [K05515; EC 3.4.16.4]

Name of this pathway: Metabolic pathways - Candidatus Erwinia haradaeae
KEGG pathway ehd01100

## Modules complete in this genome
* Cysteine biosynthesis, serine => cysteine (M00021)
* De novo purine biosynthesis, PRPP + glutamine => IMP (M00048)
* Adenine ribonucleotide biosynthesis, IMP => ADP,ATP (M00049)
* Guanine ribonucleotide biosynthesis, IMP => GDP,GTP (M00050)
* Pyrimidine ribonucleotide biosynthesis, UMP => UDP/UTP,CDP/CTP (M00052)
* Deoxyribonucleotide biosynthesis, ADP/GDP/CDP/UDP => dATP/dGTP/dCTP/dUTP (M00053)
* CMP-KDO biosynthesis, ribulose-5P => CMP-KDO (M00063)
* ADP-LDmanHep biosynthesis, sedoheptulose-7P => ADP-LDmanHep (M00064)
* NADH:quinone oxidoreductase, prokaryotes (M00144)
* Succinate dehydrogenase, prokaryotes (M00149)
* Citrate cycle, first carbon oxidation, oxaloacetate => 2-oxoglutarate (M00010)
* Glycolysis, core module involving three-carbon compounds (M00002)
* PRPP biosynthesis, ribose-5P => PRPP (M00005)
* Glutathione biosynthesis, glutamate => glutathione (M00118)
* Assimilatory sulfate reduction, sulfate => H2S (M00176)
* Cytochrome o ubiquinol oxidase (M00417)
* F-type ATPase, prokaryotes and chloroplasts (M00157)
* Phosphate acetyltransferase-acetate kinase pathway, acetyl-CoA => acetate (M00579)
* Fatty acid biosynthesis, initiation (M00082)
* Fatty acid biosynthesis, elongation (M00083)
* Pyruvate oxidation, pyruvate => acetyl-CoA (M00307)
* Phosphatidylethanolamine (PE) biosynthesis, PA => PS => PE (M00093)
* Lipoic acid biosynthesis, plants and bacteria, octanoyl-ACP => dihydrolipoyl-E2/H (M00881)
* UDP-GlcNAc biosynthesis, prokaryotes, Fru-6P => UDP-GlcNAc (M00909)
* UDP-MurNAc biosynthesis, Fru-6P => UDP-MurNAc (M00995)
* PreQ1 biosynthesis, GTP => 7-Aminomethyl-7-deazaguanine (M00988)
* UDP-GlcA/GalA biosynthesis, UDP-Glc => UDP-GlcA => UDP-GalA (M00999)

## Related pathways
* Glycolysis / Gluconeogenesis; Citrate cycle (TCA cycle); Pentose phosphate pathway; Pentose and glucuronate interconversions; Fructose and mannose metabolism; Galactose metabolism; Ascorbate and aldarate metabolism; Fatty acid biosynthesis; Mycolic acid biosynthesis; Ubiquinone and other terpenoid-quinone biosynthesis; Oxidative phosphorylation; Arginine biosynthesis; Purine metabolism; Pyrimidine metabolism; Alanine, aspartate and glutamate metabolism; Glycine, serine and threonine metabolism; Monobactam biosynthesis; Cysteine and methionine metabolism; Valine, leucine and isoleucine degradation; Lysine biosynthesis; Lysine degradation; Arginine and proline metabolism; Phenylalanine, tyrosine and tryptophan biosynthesis; Taurine and hypotaurine metabolism; Selenocompound metabolism; Cyanoamino acid metabolism; D-Amino acid metabolism; Glutathione metabolism; Starch and sucrose metabolism; Amino sugar and nucleotide sugar metabolism; Streptomycin biosynthesis; Lipopolysaccharide biosynthesis; O-Antigen nucleotide sugar biosynthesis; Exopolysaccharide biosynthesis; Peptidoglycan biosynthesis; Glycerolipid metabolism; Inositol phosphate metabolism; Glycerophospholipid metabolism; Pyruvate metabolism; Glyoxylate and dicarboxylate metabolism; Propanoate metabolism; Butanoate metabolism; One carbon pool by folate; Methane metabolism; Carbon fixation by Calvin cycle; Other carbon fixation pathways; Thiamine metabolism; Riboflavin metabolism; Pantothenate and CoA biosynthesis; Biotin metabolism; Lipoic acid metabolism; Folate biosynthesis; Porphyrin metabolism; Terpenoid backbone biosynthesis; Sulfur metabolism
